Cardiolipin Biosynthesis CL(20:4(5Z,8Z,11Z,14Z)/18:1(9Z)/16:0/16:0) (SMP0699772)

Organism: Rattus norvegicus
Category: Metabolite Pathway / Metabolic
Propagated by homology from SMP0240899

Summary
Cardiolipin (CL) is an important component of the inner mitochondrial membrane where it constitutes about 20% of the total lipid composition. It is essential for the optimal function of numerous enzymes that are involved in mitochondrial energy metabolism (Wikipedia). Cardiolipin biosynthesis occurs mainly in the mitochondria, but there also exists an alternative synthesis route for CDP-diacylglycerol that takes place in the endoplasmic reticulum. This second route may supplement this pathway. All membrane-localized enzymes are coloured dark green in the image. First, dihydroxyacetone phosphate (or glycerone phosphate) from glycolysis is used by the cytosolic enzyme glycerol-3-phosphate dehydrogenase [NAD(+)] to synthesize sn-glycerol 3-phosphate. Second, the mitochondrial outer membrane enzyme glycerol-3-phosphate acyltransferase esterifies an acyl-group to the sn-1 position of sn-glycerol 3-phosphate to form 1-acyl-sn-glycerol 3-phosphate (lysophosphatidic acid or LPA). Third, the enzyme 1-acyl-sn-glycerol-3-phosphate acyltransferase converts LPA into phosphatidic acid (PA or 1,2-diacyl-sn-glycerol 3-phosphate) by esterifying an acyl-group to the sn-2 position of the glycerol backbone. PA is then transferred to the inner mitochondrial membrane to continue cardiolipin synthesis. Fourth, magnesium-dependent phosphatidate cytidylyltransferase catalyzes the conversion of PA into CDP-diacylglycerol. Fifth, CDP-diacylglycerol--glycerol-3-phosphate 3-phosphatidyltransferase synthesizes phosphatidylglycerophosphate (PGP). Sixth, phosphatidylglycerophosphatase and protein-tyrosine phosphatase dephosphorylates PGP to form phosphatidylglycerol (PG). Last, cardiolipin synthase catalyzes the synthesis of cardiolipin by transferring a phosphatidyl group from a second CDP-diacylglycerol to PG. It requires a divalent metal cation cofactor.

References
PMID 15057822, PMID 22673903, PMID 15489334, PMID 15632090